Reactions with no subsystem in Campylobacter jejuni subsp. jejuni NCTC 11168 = ATCC 700819 (part 2 of 2)
Subsystem of Campylobacter jejuni subsp. jejuni NCTC 11168 (ModelSEED/ProjectNotebooks), a genome-scale metabolic model of Campylobacter jejuni subsp. jejuni NCTC 11168 = ATCC 700819. It holds 320 reactions and 173 genes.

156. Phospholipase A1 (phosphatidate, n-C18:1) (periplasm), EC 3.1.1.32
   H2O + 1,2-dioctadec-11-enoyl-sn-glycerol 3-phosphate <=> H+ + 2-octadec-11-enoyl-sn-glycerol 3-phosphate + octadecenoate  (cytosol)
   Genes: peg_1639

157. Phospholipase A2 (phosphatidate, n-C18:1) (periplasm), EC 3.1.1.4
   H2O + 1,2-dioctadec-11-enoyl-sn-glycerol 3-phosphate <=> H+ + 1-octadec-11-enoyl-sn-glycerol 3-phosphate + octadecenoate  (cytosol)
   Genes: peg_1639

158. Phospholipase A1 (phosphatidylethanolamine, n-C18:1) (periplasm), EC 3.1.1.32
   H2O + phosphatidylethanolamine dioctadec-11-enoyl <=> H+ + 2-Acyl-sn-glycero-3-phosphoethanolamine octadec-11-enoyl + octadecenoate  (cytosol)
   Genes: peg_1639

159. Phospholipase A1 (phosphatidylglycerol, n-C18:1) (periplasm), EC 3.1.1.32
   H2O + Phosphatidylglycerol dioctadec-11-enoyl <=> H+ + 2-Acyl-sn-glycero-3-phosphoglycerol octadec-11-enoyl + octadecenoate  (cytosol)
   Genes: peg_1639

160. Phospholipase A2 (phosphatidylglycerol, n-C18:1) (periplasm), EC 3.1.1.4
   H2O + Phosphatidylglycerol dioctadec-11-enoyl <=> H+ + 1-Acyl-sn-glycero-3-phosphoglycerol octadec-11-enoyl + octadecenoate  (cytosol)
   Genes: peg_1639

161. 1-octadec-7-enoyl-sn-glycerol 3-phosphate O-acyltransferase (n-C18:1), EC 2.3.1.51
   Octadecenoyl-ACP + 1-octadec-11-enoyl-sn-glycerol 3-phosphate => 1,2-dioctadec-11-enoyl-sn-glycerol 3-phosphate + ACP  (cytosol)
   Genes: peg_479

162. CDP-diacylglycerol synthetase (n-C18:1), EC 2.7.7.41
   1,2-dioctadec-11-enoyl-sn-glycerol 3-phosphate + CTP <=> PPi + CDP-1,2-dioctadec-11-enoylglycerol  (cytosol)
   Genes: peg_1271

163. Phosphatidylglycerol synthase (n-C18:1), EC 2.7.8.5
   CDP-1,2-dioctadec-11-enoylglycerol + Glycerol-3-phosphate <=> CMP + Phosphatidylglycerophosphate dioctadec-11-enoyl  (cytosol)
   Genes: peg_993

164. phosphatidylglycerol phosphate phosphatase (n-C18:1), EC 3.1.3.27
   H2O + Phosphatidylglycerophosphate dioctadec-11-enoyl => H+ + Phosphate + Phosphatidylglycerol dioctadec-11-enoyl  (cytosol)
   Genes: peg_1516

165. Phosphatidylserine syntase (n-C18:1), EC 2.7.8.8
   CDP-1,2-dioctadec-11-enoylglycerol + L-Serine => H+ + CMP + phosphatidylserine dioctadec-11-enoyl  (cytosol)
   Genes: peg_1040

166. Phosphatidylserine decarboxylase (n-C18:1), EC 4.1.1.65
   2 H+ + phosphatidylserine dioctadec-11-enoyl <=> phosphatidylethanolamine dioctadec-11-enoyl + CO2  (cytosol)
   Genes: peg_786

167. diacylglycerol kinase (n-C18:1), EC 2.7.1.107
   1,2-Diacyl-sn-glycerol dioctadec-11-enoyl + ATP <=> 1,2-dioctadec-11-enoyl-sn-glycerol 3-phosphate + ADP  (cytosol)
   Genes: peg_229

168. diacylglycerol kinase (n-C14:0), EC 2.7.1.107
   ATP + 1,2-Diacyl-sn-glycerol ditetradecanoyl <=> 1,2-ditetradecanoyl-sn-glycerol 3-phosphate + ADP  (cytosol)
   Genes: peg_229

169. CDP-diacylglycerol synthetase (n-C14:0), EC 2.7.7.41
   1,2-ditetradecanoyl-sn-glycerol 3-phosphate + CTP <=> PPi + CDP-1,2-ditetradecanoylglycerol  (cytosol)
   Genes: peg_1271

170. Phosphatidylglycerol synthase (n-C14:0), EC 2.7.8.5
   CDP-1,2-ditetradecanoylglycerol + Glycerol-3-phosphate <=> CMP + Phosphatidylglycerophosphate ditetradecanoyl  (cytosol)
   Genes: peg_993

171. phosphatidylglycerol phosphate phosphatase (n-C14:0), EC 3.1.3.27
   H2O + Phosphatidylglycerophosphate ditetradecanoyl => H+ + Phosphate + Phosphatidylglycerol ditetradecanoyl  (cytosol)
   Genes: peg_1516

172. Phosphatidylserine syntase (n-C14:0), EC 2.7.8.8
   CDP-1,2-ditetradecanoylglycerol + L-Serine => phosphatidylserine ditetradecanoyl + H+ + CMP  (cytosol)
   Genes: peg_1040

173. Phosphatidylserine decarboxylase (n-C14:0), EC 4.1.1.65
   phosphatidylserine ditetradecanoyl + 2 H+ <=> phosphatidylethanolamine ditetradecanoyl + CO2  (cytosol)
   Genes: peg_786

174. myristoyl-glycerol-3-phosphate O-acyltransferase, EC 2.3.1.15
   Glycerol-3-phosphate + Myristoyl-CoA => CoA + 1-tetradecanoyl-sn-glycerol 3-phosphate  (cytosol)
   Genes: peg_298 and peg_326

175. 5-methyl-3-oxo-hexanoyl-ACP:NADP+ oxidoreductase, EC 1.1.1.0
   5-methyl-3-oxo-hexanoyl-ACP + H+ + NADPH <=> NADP + 5-methyl-3-hydroxy-hexanoyl-ACP  (cytosol)
   Genes: peg_746 or peg_403

176. 5-methyl-3-hydroxy-hexanoyl-ACP hydro-lyase, EC 4.2.1.0
   5-methyl-3-hydroxy-hexanoyl-ACP <=> H2O + 5-methyl-trans-hex-2-enoyl-ACP  (cytosol)
   Genes: peg_245

177. 5-methyl-trans-hex-2-enoyl-ACP:NAD+ oxidoreductase (A-specific), EC 1.3.1.0
   H+ + 5-methyl-trans-hex-2-enoyl-ACP + NADH => NAD + 5-methyl-hexanoyl-ACP  (cytosol)
   Genes: peg_1319

178. 5-methyl-hexanoyl-ACP:malonyl-[acyl-carrier-protein] C-acyltransferase (decarboxylating), EC 2.3.1.0
   H+ + 5-methyl-hexanoyl-ACP + Malonyl-acyl-carrierprotein- => 7-methyl-3-oxo-octanoyl-ACP + CO2 + ACP  (cytosol)
   Genes: peg_297 or peg_410 or peg_1227

179. 7-methyl-3-oxo-octanoyl-ACP:NADP+ oxidoreductase, EC 1.1.1.0
   H+ + 7-methyl-3-oxo-octanoyl-ACP + NADPH <=> NADP + 7-methyl-3-hydroxy-octanoyl-ACP  (cytosol)
   Genes: peg_746 or peg_403

180. 7-methyl-3-hydroxy-octanoyl-ACP hydro-lyase, EC 4.2.1.0
   7-methyl-3-hydroxy-octanoyl-ACP <=> 7-methyl-trans-oct-2-enoyl-ACP + H2O  (cytosol)
   Genes: peg_245

181. 7-methyl-trans-oct-2-enoyl-ACP:NAD+ oxidoreductase (A-specific), EC 1.3.1.0
   7-methyl-trans-oct-2-enoyl-ACP + H+ + NADH => 7-methyl-octanoyl-ACP + NAD  (cytosol)
   Genes: peg_1319

182. 7-methyl-octanoyl-ACP:malonyl-[acyl-carrier-protein] C-acyltransferase (decarboxylating), EC 2.3.1.0
   H+ + 7-methyl-octanoyl-ACP + Malonyl-acyl-carrierprotein- => CO2 + ACP + 9-methyl-3-oxo-decanoyl-ACP  (cytosol)
   Genes: peg_297 or peg_410 or peg_1227

183. 9-methyl-3-oxo-decanoyl-ACP:NADP+ oxidoreductase, EC 1.1.1.0
   H+ + NADPH + 9-methyl-3-oxo-decanoyl-ACP <=> NADP + 9-methyl-3-hydroxy-decanoyl-ACP  (cytosol)
   Genes: peg_746 or peg_403

184. 9-methyl-3-hydroxy-decanoyl-ACP hydro-lyase, EC 4.2.1.0
   9-methyl-3-hydroxy-decanoyl-ACP <=> H2O + 9-methyl-trans-dec-2-enoyl-ACP  (cytosol)
   Genes: peg_245

185. 9-methyl-trans-dec-2-enoyl-ACP:NAD+ oxidoreductase (A-specific), EC 1.3.1.0
   H+ + 9-methyl-trans-dec-2-enoyl-ACP + NADH => NAD + 9-methyl-decanoyl-ACP  (cytosol)
   Genes: peg_1319

186. 9-methyl-decanoyl-ACP:malonyl-[acyl-carrier-protein] C-acyltransferase (decarboxylating), EC 2.3.1.0
   H+ + 9-methyl-decanoyl-ACP + Malonyl-acyl-carrierprotein- => 11-methyl-3-oxo-dodecanoyl-ACP + CO2 + ACP  (cytosol)
   Genes: peg_297 or peg_410 or peg_1227

187. 11-methyl-3-oxo-dodecanoyl-ACP:NADP+ oxidoreductase, EC 1.1.1.0
   11-methyl-3-oxo-dodecanoyl-ACP + H+ + NADPH <=> 11-methyl-3-hydroxy-dodecanoyl-ACP + NADP  (cytosol)
   Genes: peg_746 or peg_403

188. 11-methyl-3-hydroxy-dodecanoyl-ACP hydro-lyase, EC 4.2.1.0
   11-methyl-3-hydroxy-dodecanoyl-ACP <=> H2O + 11-methyl-trans-dodec-2-enoyl-ACP  (cytosol)
   Genes: peg_245

189. 11-methyl-trans-dodec-2-enoyl-ACP:NAD+ oxidoreductase (A-specific), EC 1.3.1.0
   H+ + 11-methyl-trans-dodec-2-enoyl-ACP + NADH => NAD + 11-methyl-dodecanoyl-ACP  (cytosol)
   Genes: peg_1319

190. 11-methyl-dodecanoyl-ACP:malonyl-[acyl-carrier-protein] C-acyltransferase (decarboxylating), EC 2.3.1.0
   H+ + Malonyl-acyl-carrierprotein- + 11-methyl-dodecanoyl-ACP => 13-methyl-3-oxo-tetra-decanoyl-ACP + CO2 + ACP  (cytosol)
   Genes: peg_297 or peg_410 or peg_1227

191. 13-methyl-3-oxo-tetra-decanoyl-ACP:NADP+ oxidoreductase, EC 1.1.1.0
   H+ + NADPH + 13-methyl-3-oxo-tetra-decanoyl-ACP <=> NADP + 13-methyl-3-hydroxy-tetra-decanoyl-ACP  (cytosol)
   Genes: peg_746 or peg_403

192. 13-methyl-3-hydroxy-tetra-decanoyl-ACP hydro-lyase, EC 4.2.1.0
   13-methyl-3-hydroxy-tetra-decanoyl-ACP <=> 13-methyl-trans-tetra-dec-2-enoyl-ACP + H2O  (cytosol)
   Genes: peg_245

193. 13-methyl-trans-tetra-dec-2-enoyl-ACP:NAD+ oxidoreductase (A-specific), EC 1.3.1.0
   13-methyl-trans-tetra-dec-2-enoyl-ACP + H+ + NADH => 13-methyl-tetra-decanoyl-ACP + NAD  (cytosol)
   Genes: peg_1319

194. 13-methyl-tetra-decanoyl-ACP:malonyl-[acyl-carrier-protein] C-acyltransferase (decarboxylating), EC 2.3.1.0
   H+ + 13-methyl-tetra-decanoyl-ACP + Malonyl-acyl-carrierprotein- => 15-methyl-3-oxo-hexa-decanoyl-ACP + CO2 + ACP  (cytosol)
   Genes: peg_297 or peg_410 or peg_1227

195. 15-methyl-3-oxo-hexa-decanoyl-ACP:NADP+ oxidoreductase, EC 1.1.1.0
   15-methyl-3-oxo-hexa-decanoyl-ACP + H+ + NADPH <=> NADP + 15-methyl-3-hydroxy-hexa-decanoyl-ACP  (cytosol)
   Genes: peg_746 or peg_403

196. 15-methyl-3-hydroxy-hexa-decanoyl-ACP hydro-lyase, EC 4.2.1.0
   15-methyl-3-hydroxy-hexa-decanoyl-ACP <=> 15-methyl-trans-hexa-dec-2-enoyl-ACP + H2O  (cytosol)
   Genes: peg_245

197. 15-methyl-trans-hexa-dec-2-enoyl-ACP:NAD+ oxidoreductase (A-specific), EC 1.3.1.0
   15-methyl-trans-hexa-dec-2-enoyl-ACP + H+ + NADH => 15-methyl-hexa-decanoyl-ACP + NAD  (cytosol)
   Genes: peg_1319

198. 4-methyl-3-oxo-hexanoyl-ACP:NADP+ oxidoreductase, EC 1.1.1.0
   4-methyl-3-oxo-hexanoyl-ACP + H+ + NADPH <=> NADP + 4-methyl-3-hydroxy-hexanoyl-ACP  (cytosol)
   Genes: peg_746 or peg_403

199. 4-methyl-3-hydroxy-hexanoyl-ACP hydro-lyase, EC 4.2.1.0
   4-methyl-3-hydroxy-hexanoyl-ACP <=> H2O + 4-methyl-trans-hex-2-enoyl-ACP  (cytosol)
   Genes: peg_245

200. 4-methyl-trans-hex-2-enoyl-ACP:NAD+ oxidoreductase (A-specific), EC 1.3.1.0
   H+ + 4-methyl-trans-hex-2-enoyl-ACP + NADH => NAD + 4-methyl-hexanoyl-ACP  (cytosol)
   Genes: peg_1319

201. 4-methyl-hexanoyl-ACP:malonyl-[acyl-carrier-protein] C-acyltransferase (decarboxylating), EC 2.3.1.0
   H+ + Malonyl-acyl-carrierprotein- + 4-methyl-hexanoyl-ACP => 6-methyl-3-oxo-octanoyl-ACP + CO2 + ACP  (cytosol)
   Genes: peg_297 or peg_410 or peg_1227

202. 6-methyl-3-oxo-octanoyl-ACP:NADP+ oxidoreductase, EC 1.1.1.0
   H+ + NADPH + 6-methyl-3-oxo-octanoyl-ACP <=> NADP + 6-methyl-3-hydroxy-octanoyl-ACP  (cytosol)
   Genes: peg_746 or peg_403

203. 6-methyl-3-hydroxy-octanoyl-ACP hydro-lyase, EC 4.2.1.0
   6-methyl-3-hydroxy-octanoyl-ACP <=> H2O + 6-methyl-trans-oct-2-enoyl-ACP  (cytosol)
   Genes: peg_245

204. 6-methyl-trans-oct-2-enoyl-ACP:NAD+ oxidoreductase (A-specific), EC 1.3.1.0
   H+ + 6-methyl-trans-oct-2-enoyl-ACP + NADH => NAD + 6-methyl-octanoyl-ACP  (cytosol)
   Genes: peg_1319

205. 6-methyl-octanoyl-ACP:malonyl-[acyl-carrier-protein] C-acyltransferase (decarboxylating), EC 2.3.1.0
   H+ + Malonyl-acyl-carrierprotein- + 6-methyl-octanoyl-ACP => 8-methyl-3-oxo-decanoyl-ACP + CO2 + ACP  (cytosol)
   Genes: peg_297 or peg_410 or peg_1227

206. 8-methyl-3-oxo-decanoyl-ACP:NADP+ oxidoreductase, EC 1.1.1.0
   H+ + NADPH + 8-methyl-3-oxo-decanoyl-ACP <=> NADP + 8-methyl-3-hydroxy-decanoyl-ACP  (cytosol)
   Genes: peg_746 or peg_403

207. 8-methyl-3-hydroxy-decanoyl-ACP hydro-lyase, EC 4.2.1.0
   8-methyl-3-hydroxy-decanoyl-ACP <=> H2O + 8-methyl-trans-dec-2-enoyl-ACP  (cytosol)
   Genes: peg_245

208. 8-methyl-trans-dec-2-enoyl-ACP:NAD+ oxidoreductase (A-specific), EC 1.3.1.0
   H+ + NADH + 8-methyl-trans-dec-2-enoyl-ACP => NAD + 8-methyl-decanoyl-ACP  (cytosol)
   Genes: peg_1319

209. 8-methyl-decanoyl-ACP:malonyl-[acyl-carrier-protein] C-acyltransferase (decarboxylating), EC 2.3.1.0
   H+ + 8-methyl-decanoyl-ACP + Malonyl-acyl-carrierprotein- => 10-methyl-3-oxo-dodecanoyl-ACP + CO2 + ACP  (cytosol)
   Genes: peg_297 or peg_410 or peg_1227

210. 10-methyl-3-oxo-dodecanoyl-ACP:NADP+ oxidoreductase, EC 1.1.1.0
   H+ + 10-methyl-3-oxo-dodecanoyl-ACP + NADPH <=> NADP + 10-methyl-3-hydroxy-dodecanoyl-ACP  (cytosol)
   Genes: peg_746 or peg_403

211. 10-methyl-3-hydroxy-dodecanoyl-ACP hydro-lyase, EC 4.2.1.0
   10-methyl-3-hydroxy-dodecanoyl-ACP <=> 10-methyl-trans-dodec-2-enoyl-ACP + H2O  (cytosol)
   Genes: peg_245

212. 10-methyl-trans-dodec-2-enoyl-ACP:NAD+ oxidoreductase (A-specific), EC 1.3.1.0
   10-methyl-trans-dodec-2-enoyl-ACP + H+ + NADH => 10-methyl-dodecanoyl-ACP + NAD  (cytosol)
   Genes: peg_1319

213. 10-methyl-dodecanoyl-ACP:malonyl-[acyl-carrier-protein] C-acyltransferase (decarboxylating), EC 2.3.1.0
   10-methyl-dodecanoyl-ACP + H+ + Malonyl-acyl-carrierprotein- => CO2 + ACP + 12-methyl-3-oxo-tetra-decanoyl-ACP  (cytosol)
   Genes: peg_297 or peg_410 or peg_1227

214. 12-methyl-3-oxo-tetra-decanoyl-ACP:NADP+ oxidoreductase, EC 1.1.1.0
   H+ + NADPH + 12-methyl-3-oxo-tetra-decanoyl-ACP <=> NADP + 12-methyl-3-hydroxy-tetra-decanoyl-ACP  (cytosol)
   Genes: peg_746 or peg_403

215. 12-methyl-3-hydroxy-tetra-decanoyl-ACP hydro-lyase, EC 4.2.1.0
   12-methyl-3-hydroxy-tetra-decanoyl-ACP <=> H2O + 12-methyl-trans-tetra-dec-2-enoyl-ACP  (cytosol)
   Genes: peg_245

216. 12-methyl-trans-tetra-dec-2-enoyl-ACP:NAD+ oxidoreductase (A-specific), EC 1.3.1.0
   H+ + NADH + 12-methyl-trans-tetra-dec-2-enoyl-ACP => 12-methyl-tetra-decanoyl-ACP + NAD  (cytosol)
   Genes: peg_1319

217. 12-methyl-tetra-decanoyl-ACP:malonyl-[acyl-carrier-protein] C-acyltransferase (decarboxylating), EC 2.3.1.0
   H+ + 12-methyl-tetra-decanoyl-ACP + Malonyl-acyl-carrierprotein- => 14-methyl-3-oxo-hexa-decanoyl-ACP + CO2 + ACP  (cytosol)
   Genes: peg_297 or peg_410 or peg_1227

218. 14-methyl-3-oxo-hexa-decanoyl-ACP:NADP+ oxidoreductase, EC 1.1.1.0
   H+ + NADPH + 14-methyl-3-oxo-hexa-decanoyl-ACP <=> NADP + 14-methyl-3-hydroxy-hexa-decanoyl-ACP  (cytosol)
   Genes: peg_746 or peg_403

219. 14-methyl-3-hydroxy-hexa-decanoyl-ACP hydro-lyase, EC 4.2.1.0
   14-methyl-3-hydroxy-hexa-decanoyl-ACP <=> 14-methyl-trans-hexa-dec-2-enoyl-ACP + H2O  (cytosol)
   Genes: peg_245

220. 14-methyl-trans-hexa-dec-2-enoyl-ACP:NAD+ oxidoreductase (A-specific), EC 1.3.1.0
   14-methyl-trans-hexa-dec-2-enoyl-ACP + H+ + NADH => NAD + 14-methyl-hexa-decanoyl-ACP  (cytosol)
   Genes: peg_1319

221. CDP-diacylglycerol synthetase (n-C16:1), EC 2.7.7.41
   1,2-dihexadec-9-enoyl-sn-glycerol 3-phosphate + CTP <=> PPi + CDP-1,2-dihexadec-9-enoylglycerol  (cytosol)
   Genes: peg_1271

222. Phosphatidylglycerol synthase (n-C16:1), EC 2.7.8.5
   Glycerol-3-phosphate + CDP-1,2-dihexadec-9-enoylglycerol <=> Phosphatidylglycerophosphate dihexadec-9-enoyl + CMP  (cytosol)
   Genes: peg_993

223. phosphatidylglycerol phosphate phosphatase (n-C16:1), EC 3.1.3.27
   Phosphatidylglycerophosphate dihexadec-9-enoyl + H2O => H+ + Phosphate + Phosphatidylglycerol dihexadec-9-enoyl  (cytosol)
   Genes: peg_1516

224. Phosphatidylserine syntase (n-C16:1), EC 2.7.8.8
   CDP-1,2-dihexadec-9-enoylglycerol + L-Serine => H+ + CMP + phosphatidylserine dihexadec-9-enoyl  (cytosol)
   Genes: peg_1040

225. Phosphatidylserine decarboxylase (n-C16:1), EC 4.1.1.65
   2 H+ + phosphatidylserine dihexadec-9-enoyl <=> phosphatidylethanolamine dihexadec-9enoyl + CO2  (cytosol)
   Genes: peg_786

226. diacylglycerol kinase (n-C16:0), EC 2.7.1.107
   1,2-Diacyl-sn-glycerol dihexadecanoyl + ATP <=> ADP + 1,2-dihexadecanoyl-sn-glycerol 3-phosphate  (cytosol)
   Genes: peg_229

227. Phospholipase A1 (phosphatidate, n-C16:0) (periplasm), EC 3.1.1.32
   H2O + 1,2-dihexadecanoyl-sn-glycerol 3-phosphate <=> 2-hexadecanoyl-sn-glycerol 3-phosphate + H+ + Palmitate  (cytosol)
   Genes: peg_1639

228. Phospholipase A2 (phosphatidate, n-C16:0) (periplasm), EC 3.1.1.4
   H2O + 1,2-dihexadecanoyl-sn-glycerol 3-phosphate <=> H+ + 1-hexadecanoyl-sn-glycerol 3-phosphate + Palmitate  (cytosol)
   Genes: peg_1639

229. Phospholipase A2 (phosphatidylethanolamine, n-C16:0) (periplasm), EC 3.1.1.4
   H2O + phosphatidylethanolamine dihexadecanoyl <=> H+ + 1-Acyl-sn-glycero-3-phosphoethanolamine hexadecanoyl + Palmitate  (cytosol)
   Genes: peg_1639

230. Phospholipase A1 (phosphatidylethanolamine, n-C16:0) (periplasm), EC 3.1.1.32
   H2O + phosphatidylethanolamine dihexadecanoyl <=> H+ + 2-Acyl-sn-glycero-3-phosphoethanolamine (n-C16:0) + Palmitate  (cytosol)
   Genes: peg_1639

231. Phospholipase A1 (phosphatidylglycerol, n-C16:0) (periplasm), EC 3.1.1.32
   Phosphatidylglycerol dihexadecanoyl + H2O <=> 2-Acyl-sn-glycero-3-phosphoglycerol hexadecanoyl + H+ + Palmitate  (cytosol)
   Genes: peg_1639

232. Phospholipase A2 (phosphatidylglycerol, n-C16:0) (periplasm), EC 3.1.1.4
   Phosphatidylglycerol dihexadecanoyl + H2O <=> 1-Acyl-sn-glycero-3-phosphoglycerol hexadecanoyl + H+ + Palmitate  (cytosol)
   Genes: peg_1639

233. 1-hexadecanoyl-sn-glycerol 3-phosphate O-acyltransferase (n-C16:0), EC 2.3.1.51
   Palmitoyl-ACP + 1-hexadecanoyl-sn-glycerol 3-phosphate => ACP + 1,2-dihexadecanoyl-sn-glycerol 3-phosphate  (cytosol)
   Genes: peg_479

234. CDP-diacylglycerol synthetase (n-C16:0), EC 2.7.7.41
   CTP + 1,2-dihexadecanoyl-sn-glycerol 3-phosphate <=> PPi + CDP-1,2-dihexadecanoylglycerol  (cytosol)
   Genes: peg_1271

235. Phosphatidylglycerol synthase (n-C16:0), EC 2.7.8.5
   Glycerol-3-phosphate + CDP-1,2-dihexadecanoylglycerol <=> Phosphatidylglycerophosphate dihexadecanoyl + CMP  (cytosol)
   Genes: peg_993

236. phosphatidylglycerol phosphate phosphatase (n-C16:0), EC 3.1.3.27
   Phosphatidylglycerophosphate dihexadecanoyl + H2O => Phosphatidylglycerol dihexadecanoyl + H+ + Phosphate  (cytosol)
   Genes: peg_1516

237. Phosphatidylserine syntase (n-C16:0), EC 2.7.8.8
   CDP-1,2-dihexadecanoylglycerol + L-Serine => H+ + CMP + phosphatidylserine dihexadecanoyl  (cytosol)
   Genes: peg_1040

238. Phosphatidylserine decarboxylase (n-C16:0), EC 4.1.1.65
   2 H+ + phosphatidylserine dihexadecanoyl <=> phosphatidylethanolamine dihexadecanoyl + CO2  (cytosol)
   Genes: peg_786

239. palmitoyl-1-acylglycerol-3-phosphate O-acyltransferase, EC 2.3.1.51
   Palmitoyl-CoA + 1-hexadecanoyl-sn-glycerol 3-phosphate => CoA + 1,2-dihexadecanoyl-sn-glycerol 3-phosphate  (cytosol)
   Genes: peg_479

240. rxn00574
   2 H+ + Nitrate => Nitrite + H2O  (cytosol)
   Genes: none (spontaneous)

241. succinate dehyrdogenase
   Ubiquinone-8 + FADH2 => FAD + Ubiquinol-8  (cytosol)
   Genes: peg_377 or peg_405 or peg_406 or peg_378

242. diacylglycerol kinase (n-C12:0), EC 2.7.1.107
   1,2-Diacyl-sn-glycerol didodecanoyl + ATP <=> 1,2-didodecanoyl-sn-glycerol 3-phosphate + ADP  (cytosol)
   Genes: peg_229

243. Phospholipase A1 (phosphatidate, n-C12:0) (periplasm), EC 3.1.1.32
   1,2-didodecanoyl-sn-glycerol 3-phosphate + H2O <=> H+ + ddca + 2-dodecanoyl-sn-glycerol 3-phosphate  (cytosol)
   Genes: peg_1639

244. Phospholipase A1 (phosphatidylethanolamine, n-C12:0) (periplasm), EC 3.1.1.32
   H2O + phosphatidylethanolamine didodecanoyl <=> H+ + 2-Acyl-sn-glycero-3-phosphoethanolamine dodecanoyl + ddca  (cytosol)
   Genes: peg_1639

245. Phospholipase A2 (phosphatidate, n-C12:0) (periplasm), EC 3.1.1.4
   1,2-didodecanoyl-sn-glycerol 3-phosphate + H2O <=> H+ + ddca + 1-dodecanoyl-sn-glycerol 3-phosphate  (cytosol)
   Genes: peg_1639

246. Phospholipase A2 (phosphatidylethanolamine, n-C12:0) (periplasm), EC 3.1.1.4
   H2O + phosphatidylethanolamine didodecanoyl <=> H+ + ddca + 1-Acyl-sn-glycero-3-phosphoethanolamine dodecanoyl  (cytosol)
   Genes: peg_1639

247. Phospholipase A1 (phosphatidylglycerol, n-C12:0) (periplasm), EC 3.1.1.32
   Phosphatidylglycerol didodecanoyl + H2O <=> H+ + 2-Acyl-sn-glycero-3-phosphoglycerol dodecanoyl + ddca  (cytosol)
   Genes: peg_1639

248. Phospholipase A2 (phosphatidylglycerol, n-C12:0) (periplasm), EC 3.1.1.4
   Phosphatidylglycerol didodecanoyl + H2O <=> H+ + 1-Acyl-sn-glycero-3-phosphoglycerol dodecanoyl + ddca  (cytosol)
   Genes: peg_1639

249. 1-tetradecanoyl-sn-glycerol 3-phosphate O-acyltransferase (n-C12:0), EC 2.3.1.51
   Dodecanoyl-ACP + 1-dodecanoyl-sn-glycerol 3-phosphate => 1,2-didodecanoyl-sn-glycerol 3-phosphate + ACP  (cytosol)
   Genes: peg_479

250. CDP-diacylglycerol synthetase (n-C12:0), EC 2.7.7.41
   1,2-didodecanoyl-sn-glycerol 3-phosphate + CTP <=> PPi + CDP-1,2-didodecanoylglycerol  (cytosol)
   Genes: peg_1271

251. Phosphatidylglycerol synthase (n-C12:0), EC 2.7.8.5
   Glycerol-3-phosphate + CDP-1,2-didodecanoylglycerol <=> Phosphatidylglycerophosphate didodecanoyl + CMP  (cytosol)
   Genes: peg_993

252. phosphatidylglycerol phosphate phosphatase (n-C14:0), EC 3.1.3.27
   Phosphatidylglycerophosphate didodecanoyl + H2O => Phosphatidylglycerol didodecanoyl + H+ + Phosphate  (cytosol)
   Genes: peg_1516

253. Phosphatidylserine syntase (n-C12:0), EC 2.7.8.8
   L-Serine + CDP-1,2-didodecanoylglycerol => H+ + CMP + phosphatidylserine didodecanoyl  (cytosol)
   Genes: peg_1040

254. Phosphatidylserine decarboxylase (n-C12:0), EC 4.1.1.65
   2 H+ + phosphatidylserine didodecanoyl <=> phosphatidylethanolamine didodecanoyl + CO2  (cytosol)
   Genes: peg_786

255. diacylglycerol kinase (n-C14:1), EC 2.7.1.107
   ATP + 1,2-Diacyl-sn-glycerol ditetradec-7-enoyl <=> ADP + 1,2-ditetradec-7-enoyl-sn-glycerol 3-phosphate  (cytosol)
   Genes: peg_229

256. Phospholipase A1 (phosphatidate, n-C14:1) (periplasm), EC 3.1.1.32
   H2O + 1,2-ditetradec-7-enoyl-sn-glycerol 3-phosphate <=> tetradecenoate + 2-tetradec-7-enoyl-sn-glycerol 3-phosphate + H+  (cytosol)
   Genes: peg_1639

257. Phospholipase A1 (phosphatidylethanolamine, n-C14:1) (periplasm), EC 3.1.1.32
   H2O + phosphatidylethanolamine ditetradec-7-enoyl <=> tetradecenoate + 2-Acyl-sn-glycero-3-phosphoethanolamine tetradec-7-enoyl + H+  (cytosol)
   Genes: peg_1639

258. Phospholipase A2 (phosphatidate, n-C14:1) (periplasm), EC 3.1.1.4
   H2O + 1,2-ditetradec-7-enoyl-sn-glycerol 3-phosphate <=> tetradecenoate + 1-tetradec-7-enoyl-sn-glycerol 3-phosphate + H+  (cytosol)
   Genes: peg_1639

259. Phospholipase A2 (phosphatidylethanolamine, n-C14:1) (periplasm), EC 3.1.1.4
   H2O + phosphatidylethanolamine ditetradec-7-enoyl <=> tetradecenoate + H+ + 1-Acyl-sn-glycero-3-phosphoethanolamine tetradec-7-enoyl  (cytosol)
   Genes: peg_1639

260. Phospholipase A1 (phosphatidylglycerol, n-C14:1) (periplasm), EC 3.1.1.32
   H2O + Phosphatidylglycerol ditetradec-7-enoyl <=> tetradecenoate + H+ + 2-Acyl-sn-glycero-3-phosphoglycerol tetradec-7-enoyl  (cytosol)
   Genes: peg_1639

261. Phospholipase A2 (phosphatidylglycerol, n-C14:1) (periplasm), EC 3.1.1.4
   H2O + Phosphatidylglycerol ditetradec-7-enoyl <=> tetradecenoate + H+ + 1-Acyl-sn-glycero-3-phosphoglycerol tetradec-7-enoyl  (cytosol)
   Genes: peg_1639

262. 1-tetradec-7-enoyl-sn-glycerol 3-phosphate O-acyltransferase (n-C14:1), EC 2.3.1.51
   1-tetradec-7-enoyl-sn-glycerol 3-phosphate + Tetradecenoyl-ACP => ACP + 1,2-ditetradec-7-enoyl-sn-glycerol 3-phosphate  (cytosol)
   Genes: peg_479

263. CDP-diacylglycerol synthetase (n-C14:1), EC 2.7.7.41
   CTP + 1,2-ditetradec-7-enoyl-sn-glycerol 3-phosphate <=> PPi + CDP-1,2-ditetradec-7-enoylglycerol  (cytosol)
   Genes: peg_1271

264. Phosphatidylglycerol synthase (n-C14:1), EC 2.7.8.5
   Glycerol-3-phosphate + CDP-1,2-ditetradec-7-enoylglycerol <=> Phosphatidylglycerophosphate ditetradec-7-enoyl + CMP  (cytosol)
   Genes: peg_993

265. phosphatidylglycerol phosphate phosphatase (n-C14:1), EC 3.1.3.27
   H2O + Phosphatidylglycerophosphate ditetradec-7-enoyl => H+ + Phosphatidylglycerol ditetradec-7-enoyl + Phosphate  (cytosol)
   Genes: peg_1516

266. Phosphatidylserine syntase (n-C14:1), EC 2.7.8.8
   L-Serine + CDP-1,2-ditetradec-7-enoylglycerol => H+ + CMP + phosphatidylserine ditetradec-7-enoyl  (cytosol)
   Genes: peg_1040

267. Phosphatidylserine decarboxylase (n-C14:1), EC 4.1.1.65
   2 H+ + phosphatidylserine ditetradec-7-enoyl <=> CO2 + phosphatidylethanolamine ditetradec-7-enoyl  (cytosol)
   Genes: peg_786

268. guanylate kinase (GMP:dATP)
   GMP + dATP <=> dADP + GDP  (cytosol)
   Genes: peg_1102

269. PPTT, EC 2.5.1.-, 2.5.1.33
   Isopentenyldiphosphate + pendp => PPi + all-trans-Hexaprenyl diphosphate  (cytosol)
   Genes: peg_1550 or peg_503

270. trans-hexaprenyltranstransferase, EC 2.5.1.-, 2.5.1.30
   Isopentenyldiphosphate + all-trans-Hexaprenyl diphosphate => PPi + all-trans-Heptaprenyl diphosphate  (cytosol)
   Genes: peg_1550 or peg_503

271. rxn12008, EC 2.5.1.-
   Isopentenyldiphosphate + all-trans-Heptaprenyl diphosphate => PPi + Farnesylfarnesylgeraniol  (cytosol)
   Genes: peg_1550 or peg_503

272. Undecaprenyl-diphospho-N-acetylmuramoyl-(N-acetylglucosamine)-, EC 6.3.1.2
   ATP + Undecaprenyl-diphospho-N-acetylmuramoyl-(N-acetylglucosamine)-L-alanyl-D-glutamyl-L-lysyl-D-alanyl-D-alanine + NH3 => H+ + Undecaprenyl-diphospho-N-acetylmuramoyl-(N-acetylglucosamine)-L-alanyl-D-glutaminyl-L-lysyl-D-alanyl-D-alanine + Phosphate + ADP  (cytosol)
   Genes: peg_649

273. Undecaprenyl-diphospho-N-acetylmuramoyl-(N-acetylglucosamine)-, EC 6.3.1.2
   ATP + Undecaprenyl-diphospho-N-acetylmuramoyl--N-acetylglucosamine-L-ala-D-glu-meso-2-6-diaminopimeloyl-D-ala-D-ala + NH3 => H+ + Phosphate + ADP + Undecaprenyl-diphospho-N-acetylmuramoyl-(N-acetylglucosamine)-L-alanyl-D-glutaminyl-meso-2,6-diaminopimeloyl-D-alanyl-D-alanine  (cytosol)
   Genes: peg_649

274. LPS heptose kinase I (LPS core synthesis)
   heptosyl-heptosyl-kdo2-lipidA + ATP <=> ADP + phospho-heptosyl-heptosyl-kdo2-lipidA  (cytosol)
   Genes: INITIAL

275. heptosyltransferase III (LPS core synthesis)
   ADP-L-glycero-D-manno-heptose + phospho-heptosyl-heptosyl-kdo2-lipidA <=> heptosyl-phospho-heptosyl-heptosyl-kdo2-lipidA + ADP  (cytosol)
   Genes: INITIAL

276. LPS heptose kinase II (LPS core synthesis)
   heptosyl-phospho-heptosyl-heptosyl-kdo2-lipidA + ATP <=> phospho-heptosyl-phospho-heptosyl-heptosyl-kdo2-lipidA + ADP  (cytosol)
   Genes: INITIAL

277. 3-deoxy-D-manno-octulosonic acid transferase III (LPS core biosynthesis)
   phospho-heptosyl-phospho-heptosyl-heptosyl-kdo2-lipidA + CMP-KDO <=> kdo-phospho-heptosyl-phospho-heptosyl-heptosyl-kdo2-lipidA + CMP  (cytosol)
   Genes: INITIAL

278. rhamnosyltransferase I (LPS core biosynthesis)
   dTDP-rhamnose + kdo-phospho-heptosyl-phospho-heptosyl-heptosyl-kdo2-lipidA <=> dTDP + inner core oligosaccharide lipid A  (cytosol)
   Genes: INITIAL

279. NAD kinase (dTTP), EC 2.7.1.23
   TTP + NAD <=> NADP + dTDP  (cytosol)
   Genes: peg_602

280. glucosyltransferase I (LPS core synthesis)
   inner core oligosaccharide lipid A + UDP-glucose <=> glucosyl-inner core oligosaccharide lipid A + UDP  (cytosol)
   Genes: INITIAL

281. galactosyltransferase I (LPS core synthesis)
   UDP-glucose + glucosyl-inner core oligosaccharide lipid A <=> galactosyl-glucosyl-inner core oligosaccharide lipid A + UDP  (cytosol)
   Genes: INITIAL

282. glucosyltransferase II (LPS core synthesis)
   UDP-glucose + galactosyl-glucosyl-inner core oligosaccharide lipid A <=> glucosyl-galactosyl-glucosyl-inner core oligosaccharide lipid A + UDP  (cytosol)
   Genes: INITIAL

283. glucosyltransferase III (LPS core synthesis)
   glucosyl-galactosyl-glucosyl-inner core oligosaccharide lipid A + UDP-glucose <=> glucosyl-glucosyl-galactosyl-glucosyl-inner core oligosaccharide lipid A + UDP  (cytosol)
   Genes: INITIAL

284. heptosyltransferase IV (LPS core synthesis)
   glucosyl-glucosyl-galactosyl-glucosyl-inner core oligosaccharide lipid A + ADP-L-glycero-D-manno-heptose <=> ADP + core oligosaccharide lipid A  (cytosol)
   Genes: INITIAL

285. NADPH:protein-disulfide oxidoreductase, EC 1.8.1.8
   NADP + Protein dithiol <=> H+ + Protein disulfide + NADPH  (cytosol)
   Genes: peg_564

286. 3-Oxooctodecanoyl-ACP:malonyl-[acyl-carrier-protein] C-acyltransferase (decarboxylating), EC 2.3.1.0
   H+ + hexadecanoyl-acp + Malonyl-acyl-carrierprotein- => 3-Oxooctodecanoyl-ACP + CO2 + ACP  (cytosol)
   Genes: peg_297 or peg_410 or peg_1227

287. 3-Hydroxyoctodecanoyl-ACP:NADP+ oxidoreductase, EC 1.1.1.0
   3-Oxooctodecanoyl-ACP + H+ + NADPH <=> NADP + 3-Hydroxyoctodecanoyl-ACP  (cytosol)
   Genes: peg_746 or peg_403

288. trans-Octodec-2-enoyl-ACP hydro-lyase, EC 4.2.1.0
   3-Hydroxyoctodecanoyl-ACP <=> H2O + trans-Octodec-2-enoyl-ACP  (cytosol)
   Genes: peg_245

289. trans-Octodec-2-enoyl-ACP:NAD+ oxidoreductase (A-specific), EC 1.3.1.0
   H+ + NADH + trans-Octodec-2-enoyl-ACP => NAD + Octodecanoyl-ACP  (cytosol)
   Genes: peg_1319

290. rxn04133
   H2O + 5-Hydroxyisourate => (S)(+)-Allantoin_C4H6N4O3 + CO2  (cytosol)
   Genes: none (spontaneous)

291. rxn04132
   H2O + 5-Hydroxyisourate => (R)-Allantoin + CO2  (cytosol)
   Genes: none (spontaneous)

292. NCAIR synthetase and NCAIR mutase
   AIR + H2CO3 + ATP => H+ + 5'-Phosphoribosyl-4-carboxy-5-aminoimidazole + Phosphate + ADP  (cytosol)
   Genes: peg_652

293. 2-Acetolactate methylmutase, EC 5.4.99.3
   ALCTT <=> 2-Oxo-3-hydroxyisovalerate  (cytosol)
   Genes: peg_593

294. glycerol-3-phosphate acyltransferase (C18:0), EC 2.3.1.15
   Octadecanoyl-ACP + Glycerol-3-phosphate => 1-octadecanoyl-sn-glycerol 3-phosphate + ACP  (cytosol)
   Genes: peg_298 and peg_326

295. glycerol-3-phosphate acyltransferase (C16:1), EC 2.3.1.15
   Glycerol-3-phosphate + Hexadecenoyl-ACP => 1-hexadec-9-enoyl-sn-glycerol 3-phosphate + ACP  (cytosol)
   Genes: peg_298 and peg_326

296. glycerol-3-phosphate acyltransferase (C18:1), EC 2.3.1.15
   Octadecenoyl-ACP + Glycerol-3-phosphate => 1-octadec-11-enoyl-sn-glycerol 3-phosphate + ACP  (cytosol)
   Genes: peg_298 and peg_326

297. MECDPDH
   H+ + NADH + 2-C-methyl-D-erythritol2-4-cyclodiphosphate => H2O + NAD + 1-Hydroxy-2-methyl-2-butenyl 4-diphosphate  (cytosol)
   Genes: peg_636

298. glycerol-3-phosphate acyltransferase (C12:0), EC 2.3.1.15
   Glycerol-3-phosphate + Dodecanoyl-ACP => ACP + 1-dodecanoyl-sn-glycerol 3-phosphate  (cytosol)
   Genes: peg_298 and peg_326

299. glycerol-3-phosphate acyltransferase (C14:1), EC 2.3.1.15
   Glycerol-3-phosphate + Tetradecenoyl-ACP => 1-tetradec-7-enoyl-sn-glycerol 3-phosphate + ACP  (cytosol)
   Genes: peg_298 and peg_326

300. glycerol-3-phosphate acyltransferase (C14:0), EC 2.3.1.15
   Glycerol-3-phosphate + Myristoyl-ACP => 1-tetradecanoyl-sn-glycerol 3-phosphate + ACP  (cytosol)
   Genes: peg_298 and peg_326

301. glycerol-3-phosphate acyltransferase (C16:0), EC 2.3.1.15
   Glycerol-3-phosphate + Palmitoyl-ACP => ACP + 1-hexadecanoyl-sn-glycerol 3-phosphate  (cytosol)
   Genes: peg_298 and peg_326

302. DNA synthesis
   0.8807 TTP + 0.884 dATP + 0.6692 dGTP + 0.6684 dCTP <=> 3.1023 PPi + DNA  (cytosol)
   Genes: peg_547 and peg_668 and peg_955 and peg_1544 and peg_1 and peg_1590 and peg_1082 and peg_3 and peg_2 and peg_634 and peg_997

303. mRNA synthesis
   0.9496 GTP + 0.6331 UTP + 0.7706 ATP + 0.5853 CTP <=> 2.9386 PPi + mRNA  (cytosol)
   Genes: peg_929 or peg_443 or peg_663 or peg_46 or peg_1541 or peg_1661 or peg_890 or peg_1501 or peg_444 or peg_1539 or peg_425

304. aminopeptidase
   H2O + gly-pro-L => Glycine + H+ + L-Proline  (cytosol)
   Genes: peg_908 or peg_859 or peg_1557

305. palmitoyl-glycerol-3-phosphate O-acyltransferase, EC 2.3.1.15
   Glycerol-3-phosphate + Palmitoyl-CoA => CoA + 1-hexadecanoyl-sn-glycerol 3-phosphate  (cytosol)
   Genes: peg_298 and peg_326

306. Ferrocytochrome-c:oxygen oxidoreductase, EC 1.7.2.1, 1.9.3.1
   4 H+ + O2 + 4 Cytochrome c2+ <=> 2 H2O + 4 Cytochrome c3+  (cytosol)
   Genes: peg_1404 and peg_1403 and peg_1406 and peg_1405

307. hydrogen peroxide reductase (thioredoxin), EC 1.11.1.-
   H2O2 + trdrd => 2 H2O + trdox  (cytosol)
   Genes: peg_136

308. adenylate kinase (Inorganic triphosphate)
   H+ + Triphosphate + AMP <=> PPi + ADP  (cytosol)
   Genes: peg_600

309. 2-octaprenyl-6-methoxyphenol hydroxylase
   O2 + 2-Octaprenyl-6-methoxyphenol => 2-Octaprenyl-6-methoxy-1,4-benzoquinone + H2O  (cytosol)
   Genes: GAP

310. Glycolate oxidase
   Menaquinone 8 + Glycolate => Glyoxalate + Menaquinol 8  (cytosol)
   Genes: peg_1138

311. fumarate reductase, EC 1.3.99.1
   Fumarate + Menaquinol 8 <=> Succinate + Menaquinone 8  (cytosol)
   Genes: peg_377 or peg_405 or peg_406 or peg_378

312. fumarate reductase, EC 1.3.99.1
   Fumarate + 2-Demethylmenaquinol 8 <=> Succinate + 2-Demethylmenaquinone 8  (cytosol)
   Genes: peg_377 or peg_405 or peg_406 or peg_378

313. Glycolate oxidase
   Glycolate + 2-Demethylmenaquinone 8 => 2-Demethylmenaquinol 8 + Glyoxalate  (cytosol)
   Genes: peg_1138

314. S-adenosylmethione:2-demethylmenaquinone methyltransferase
   S-Adenosyl-L-methionine + 2-Demethylmenaquinone 8 => Menaquinone 8 + H+ + S-Adenosyl-homocysteine  (cytosol)
   Genes: peg_293

315. Methyltransferase, EC 2.1.1.-
   H+ + S-Adenosyl-homocysteine + 5-Methyltetrahydropteroyltri-L-glutamate <=> Tetrahydropteroyltri-L-glutamate + S-Adenosyl-L-methionine  (cytosol)
   Genes: peg_1126

316. Biotin synthase, EC 2.8.1.6
   S + Dethiobiotin + S-Adenosyl-L-methionine => BIOT + H+ + 5'-Deoxyadenosine + L-Methionine  (cytosol)
   Genes: peg_1589

317. Malate dehydrogenase (menaquinone 8 as acceptor), EC 1.1.99.16
   Menaquinone 8 + L-Malate => Oxaloacetate + Menaquinol 8  (cytosol)
   Genes: peg_361

318. dihydroorotic acid (menaquinone-8), EC 1.3.3.1
   Menaquinone 8 + S-Dihydroorotate => Orotate + Menaquinol 8  (cytosol)
   Genes: peg_743

319. Acetyl-CoA:carbon-dioxide ligase (ADP-forming), EC 6.4.1.2
   Acetyl-CoA + Carboxybiotin-carboxyl-carrier protein <=> Malonyl-CoA + Holo-[carboxylase]  (cytosol)
   Genes: peg_411 and peg_116

320. biotin-carboxyl-carrier-protein:carbon-dioxide ligase (ADP-forming), EC 6.3.4.14
   H2CO3 + ATP + Holo-[carboxylase] <=> H+ + Phosphate + ADP + Carboxybiotin-carboxyl-carrier protein  (cytosol)
   Genes: peg_88 and peg_1215 and peg_1214